model1 (rafaefarrukh/BSc_Thesis): Glutamate metabolism
Organism: an organism or community that the file does not name
7 reactions and 10 genes.
The model file names no subsystems; reactions are grouped by the subsystem or pathway that their identifiers have in BiGG, VMH, KEGG or MetaCyc, so a group may be only a fragment of its pathway.

1. Glutamine synthetase (GLNS), EC 6.3.1.2
   ATP + L-Glutamate + Ammonium → ADP + L-Glutamine + H+ + Phosphate  (cytosol)
   Genes: MPDKNC_02149

2. Glutaminase (GLUN), EC 1.4.1.13, 1.4.7.1, 3.5.1.2, 3.5.1.38, 4.3.3.6, 6.3.4.2, 6.3.5.2, 6.3.5.4, 6.3.5.5
   L-Glutamine + H2O → L-Glutamate + Ammonium  (cytosol)
   Genes: MPDKNC_00018 or MPDKNC_01028 or MPDKNC_01892

3. Glutamate Decarboxylase (GLUDC), EC 4.1.1.15
   L-Glutamate + H+ → 4-Aminobutanoate + CO2  (cytosol)
   Genes: MPDKNC_03628

4. Glutamate dehydrogenase  NAD (GLUDxi), EC 1.4.1.2, 1.4.1.3, 1.4.1.4
   L-Glutamate + H2O + NAD+ ⇌ 2-Oxoglutarate + H+ + NADH + Ammonium  (cytosol)
   Genes: MPDKNC_02740 or MPDKNC_03426 or MPDKNC_03863

5. Glutamate dehydrogenase (NADP) (GLUDy), EC 1.4.1.13, 1.4.1.3, 1.4.1.4
   L-Glutamate + H2O + NADP+ ⇌ 2-Oxoglutarate + H+ + NADPH + Ammonium  (cytosol)
   Genes: MPDKNC_03863

6. Glutamate synthase  NADH2 (GLUSx), EC 1.4.1.14
   2-Oxoglutarate + L-Glutamine + H+ + NADH → 2 L-Glutamate + NAD+  (cytosol)
   Genes: MPDKNC_01424 and MPDKNC_01425

7. Glutamate synthase (NADPH) (GLUSy), EC 1.4.1.13
   2-Oxoglutarate + L-Glutamine + H+ + NADPH → 2 L-Glutamate + NADP+  (cytosol)
   Genes: MPDKNC_01424 and MPDKNC_01425

Genes: MPDKNC_02149, MPDKNC_03628, MPDKNC_02740, MPDKNC_03426, MPDKNC_03863, MPDKNC_00018, MPDKNC_01028, MPDKNC_01892, MPDKNC_01424, MPDKNC_01425